blankName (SysBioChalmers/Yarrowia_Multifactor): Transport, ER membrane to Golgi membrane
Organism: Yarrowia lipolytica CLIB122
9 reactions.

- diglyceride [endoplasmic reticulum membrane] -> diglyceride [Golgi membrane]. diglyceride transport, ER membrane-Golgi membrane, no gene assigned.
- phosphatidate [endoplasmic reticulum membrane] -> phosphatidate [Golgi membrane]. phosphatidate transport, ER membrane-Golgi membrane, no gene assigned.
- phosphatidate [Golgi membrane] -> phosphatidate [endoplasmic reticulum membrane]. phosphatidate transport, ER membrane-Golgi membrane (reversible), no gene assigned.
- 1-phosphatidyl-1D-myo-inositol [endoplasmic reticulum membrane] -> 1-phosphatidyl-1D-myo-inositol [Golgi membrane]. 1-phosphatidyl-1D-myo-inositol transport, ER membrane-Golgi membrane, no gene assigned.
- 1-phosphatidyl-1D-myo-inositol [Golgi membrane] -> 1-phosphatidyl-1D-myo-inositol [endoplasmic reticulum membrane]. 1-phosphatidyl-1D-myo-inositol transport, ER membrane-Golgi membrane (reversible), no gene assigned.
- phosphatidyl-L-serine [endoplasmic reticulum membrane] -> phosphatidyl-L-serine [Golgi membrane]. phosphatidyl-L-serine transport, ER membrane-Golgi membrane, no gene assigned.
- phosphatidyl-L-serine [Golgi membrane] -> phosphatidyl-L-serine [endoplasmic reticulum membrane]. phosphatidyl-L-serine transport, ER membrane-Golgi membrane (reversible), no gene assigned.
- phosphatidylethanolamine [Golgi membrane] -> phosphatidylethanolamine [endoplasmic reticulum membrane]. phosphatidylethanolamine transport, Golgi membrane-ER membrane, no gene assigned.
- phosphatidylethanolamine [endoplasmic reticulum membrane] -> phosphatidylethanolamine [Golgi membrane]. phosphatidylethanolamine transport, Golgi membrane-ER membrane (reversible), no gene assigned.